Reactions with no subsystem in Rhodoferax ferrireducens (strain DSM 15236 / ATCC BAA-621 / T118) (part 6 of 6)
Subsystem of Path2Models BMID000000141118, a genome-scale metabolic model of Rhodoferax ferrireducens (strain DSM 15236 / ATCC BAA-621 / T118). It holds 773 reactions and 644 genes.

647. MNXR63853_i
   polynucleotide <-> tRNA containing 5,6-dihydrouridine  (intracellular)
   Genes: MetaCyc_GHU9_1962_MONOMER

648. MNXR61880_i, EC 2.3.2.8
   protein polypeptide chain + Arg-tRNA(Arg) <-> tRNA(Arg) + a [protein]-L-arginine  (intracellular)
   Genes: MetaCyc_GHU9_2372_MONOMER

649. ATP:protein phosphotransferase, EC 2.7.1.13, 2.7.11.1, 2.7.11.10, 2.7.11.11, 2.7.11.12, 2.7.11.13, 2.7.11.17, 2.7.11.21, 2.7.11.22, 2.7.11.24, 2.7.11.25, 2.7.11.30, 2.7.11.8, 2.7.11.9, 2.7.12.1, 2.7.12.2
   ATP + protein polypeptide chain <-> a phosphoprotein + ADP  (intracellular)
   Genes: MetaCyc_GHU9_578_MONOMER or MetaCyc_GHU9_711_MONOMER or MetaCyc_GHU9_755_MONOMER or MetaCyc_GHU9_1644_MONOMER or MetaCyc_GHU9_2239_MONOMER or MetaCyc_GHU9_2761_MONOMER

650. MNXR444_i, EC 4.2.1.3
   H2O + cis-aconitate(3-) <-> D-threo-isocitrate(3-)  (intracellular)
   Genes: MetaCyc_GHU9_1825_MONOMER or MetaCyc_GHU9_2391_MONOMER

651. RXN-14047
   citrate <-> D-threo-isocitrate(3-)  (intracellular)
   Genes: MetaCyc_GHU9_1825_MONOMER or MetaCyc_GHU9_2391_MONOMER

652. MNXR9881_i, EC 3.6.1.5
   2 H2O + CTP(3-) <-> H(+) + 2 H(+) + CMP + 2 phosphate  (intracellular)

653. phosphate-monoester phosphohydrolase, EC 3.1.3.1, 3.1.3.2
   a primary alcohol + phosphate <-> phosphate monoester (0) + H2O  (intracellular)
   Genes: MetaCyc_GHU9_2815_MONOMER

654. Glycerophosphodiester glycerophosphohydrolase, EC 3.1.4.46
   H2O + glycerol 1-phosphodiester <-> H(+) + sn-glycerol 3-phosphate(2-) + a primary alcohol  (intracellular)
   Genes: MetaCyc_GHU9_1287_MONOMER

655. RXN-13805
   hexadecanedioyl-CoA: C37H60N7O19P3S + sn-glycerol 3-phosphate(2-) <-> CoA + 1-C16:0-DCA-2-LPA: C19H35O9P  (intracellular)
   Genes: MetaCyc_GHU9_1748_MONOMER

656. MNXR63856_i
   sn-glycerol 1-phosphate(2-) + a diacylglycerol prolipoprotein <-> a prolipoprotein + sn-glycerol 3-phosphate(2-)  (intracellular)
   Genes: MetaCyc_GHU9_1942_MONOMER

657. MNXR61799_i, EC 3.4.23.36
   a prolipoprotein + H2O <-> a cleaved lipoprotein signal peptide + lipoprotein  (intracellular)
   Genes: MetaCyc_GHU9_1438_MONOMER

658. MNXR61965_i, EC 5.3.1.12
   keto-D-fructuronate <-> D-glucuronate  (intracellular)

659. MNXR62024_i, EC 1.3.8.-
   H(+) + isobutyryl-CoA + FAD <-> H(+) + FADH2 + methylacrylyl-CoA  (intracellular)
   Genes: MetaCyc_GHU9_997_MONOMER

660. MNXR62029_i, EC 4.2.1.17
   H2O + methylacrylyl-CoA <-> 3-hydroxy-2-methylpropanoyl-CoA(4-)  (intracellular)
   Genes: MetaCyc_GHU9_224_MONOMER or MetaCyc_GHU9_325_MONOMER or MetaCyc_GHU9_610_MONOMER or MetaCyc_GHU9_998_MONOMER or MetaCyc_GHU9_1010_MONOMER or MetaCyc_GHU9_1012_MONOMER or MetaCyc_GHU9_1589_MONOMER or MetaCyc_GHU9_1943_MONOMER or MetaCyc_GHU9_2850_MONOMER or MetaCyc_GHU9_4125_MONOMER or MetaCyc_GHU9_221_MONOMER or MetaCyc_GHU9_275_MONOMER or MetaCyc_GHU9_1013_MONOMER or MetaCyc_GHU9_1909_MONOMER or MetaCyc_GHU9_2160_MONOMER or MetaCyc_GHU9_2306_MONOMER or MetaCyc_GHU9_2620_MONOMER or MetaCyc_GHU9_3541_MONOMER or MetaCyc_GHU9_3555_MONOMER or MetaCyc_GHU9_3889_MONOMER

661. 3-Hydroxy-2-methylpropanoyl-CoA hydrolase, EC 3.1.2.4
   H(+) + CoA + 3-hydroxy-2-isobutyrate <-> 3-hydroxy-2-methylpropanoyl-CoA(4-) + H2O  (intracellular)
   Genes: MetaCyc_GHU9_2160_MONOMER

662. MNXR22237_i, EC 3.1.1.1
   H2O + an all-trans-retinyl ester <-> oleate + all-trans-retinol  (intracellular)
   Genes: MetaCyc_GHU9_2566_MONOMER or MetaCyc_GHU9_122_MONOMER or MetaCyc_GHU9_1692_MONOMER

663. MNXR62631_i, EC 3.1.1.3
   H2O + a dietary all-trans-retinyl ester <-> oleate + all-trans-retinol  (intracellular)
   Genes: MetaCyc_GHU9_3400_MONOMER

664. citrate hydroxymutase, EC 4.2.1.3
   isocitrate(3-) <-> citrate  (intracellular)
   Genes: Rfer_1806 or Rfer_2366

665. 3-isopropylmalate dehydratase, EC 4.2.1.33
   (2S)-2-isopropylmalate(2-) <-> (2R,3S)-3-isopropylmalate(2-)  (intracellular)
   Genes: Rfer_1795 or Rfer_1794 or MetaCyc_GHU9_1813_MONOMER or MetaCyc_GHU9_1814_MONOMER

666. MNXR8754_i, EC 5.1.3.3, 5.1.3.-
   beta-D-galactose <-> alpha-D-galactose  (intracellular)
   Genes: MetaCyc_GHU9_720_MONOMER

667. MNXR20373_i, EC 2.7.1.6
   H(+) + alpha-D-galactose 1-phosphate(2-) + ADP <-> ATP + alpha-D-galactose  (intracellular)

668. MNXR56429_i, EC 3.1.3.3
   H(+) + serine zwitterion + phosphate <-> H(+) + O-phosphonatooxyserine(2-) + H2O  (intracellular)
   Genes: MetaCyc_GHU9_821_MONOMER or MetaCyc_GHU9_1333_MONOMER

669. MNXR61653_i, EC 3.1.26.11
   H2O + a tRNA precursor <-> mature tRNA + a single-stranded oligoribonucleotide  (intracellular)
   Genes: MetaCyc_GHU9_1235_MONOMER

670. MNXR20312_i
   a protein with oxidized disulfide bonds <-> a protein with reduced sulfide groups  (intracellular)
   Genes: MetaCyc_GHU9_115_MONOMER or MetaCyc_GHU9_2661_MONOMER or MetaCyc_GHU9_3874_MONOMER

671. MNXR23441_i
   6 H(+) + 5-hydroxy-6-methylpyridine-3,4-dicarboxylate <-> 5-formyl-3-hydroxy-2-methylpyidine-4-carboxylate + H2O  (intracellular)

672. MNXR23442_i
   H(+) + 4-pyridoxate <-> 5-formyl-3-hydroxy-2-methylpyidine-4-carboxylate  (intracellular)

673. MNXR62209_i, EC 3.1.1.1
   H2O + methyl (-)-jasmonate <-> H(+) + methanol + jasmonate  (intracellular)
   Genes: MetaCyc_GHU9_2566_MONOMER or MetaCyc_GHU9_122_MONOMER or MetaCyc_GHU9_1692_MONOMER

674. MNXR24752_i, EC 3.1.1.1
   H(+) + methanol + salicylate <-> methyl salicylate + H2O  (intracellular)
   Genes: MetaCyc_GHU9_2566_MONOMER or MetaCyc_GHU9_122_MONOMER or MetaCyc_GHU9_1692_MONOMER

675. MNXR21002_i, EC 3.1.1.1
   H(+) + methanol + indole-3-acetate <-> methyl indole-3-acetate + H2O  (intracellular)
   Genes: MetaCyc_GHU9_2566_MONOMER or MetaCyc_GHU9_122_MONOMER or MetaCyc_GHU9_1692_MONOMER

676. MNXR24228_i, EC 3.5.1.28
   GlcNAc-1,6-anhMurNAc-L-Ala-γ-D-Glu-DAP-D-Ala + H2O <-> N-acetyl-β-D-glucosamine(anhydrous)-N-acetylmuramate + L-alanyl-gamma-D-glutamyl-meso-diaminopimelate-D-alanine  (intracellular)
   Genes: MetaCyc_GHU9_3388_MONOMER or MetaCyc_GHU9_3345_MONOMER

677. MNXR63890_i, EC 3.2.1.52
   N-acetyl-beta-D-glucosamine + 1,6-anhydro-N-acetyl-beta-muramate <-> N-acetyl-β-D-glucosamine(anhydrous)-N-acetylmuramate + H2O  (intracellular)
   Genes: MetaCyc_GHU9_1773_MONOMER

678. MNXR24217_i, EC 3.2.1.-
   a peptidoglycan polymer <-> a peptidoglycan polymer with GlcNAc end + a peptidoglycan polymer with 1,6-anhydromuropeptide end  (intracellular)
   Genes: MetaCyc_GHU9_328_MONOMER or MetaCyc_GHU9_853_MONOMER or MetaCyc_GHU9_2574_MONOMER

679. MNXR22022_i, EC 3.1.1.1
   H2O + benzyl-6-hydroxy-2-cyclohexene-on-oyl <-> H(+) + benzyl alcohol + 6-hydroxy-2-cyclohexen-one-carboxylate  (intracellular)
   Genes: MetaCyc_GHU9_2566_MONOMER or MetaCyc_GHU9_122_MONOMER or MetaCyc_GHU9_1692_MONOMER

680. MNXR22021_i, EC 3.1.1.1
   H2O + salicyl-6-hydroxy-2-cyclohexene-on-oyl <-> H(+) + salicyl alcohol + 6-hydroxy-2-cyclohexen-one-carboxylate  (intracellular)
   Genes: MetaCyc_GHU9_2566_MONOMER or MetaCyc_GHU9_122_MONOMER or MetaCyc_GHU9_1692_MONOMER

681. benzoyl-CoA:benzyl alcohol O-benzoyltransferase, EC 2.3.1.196
   CoA + benzyl benzoate <-> benzoyl-CoA + benzyl alcohol  (intracellular)

682. MNXR9766_i, EC 3.1.2.23
   H2O + benzoyl-CoA <-> H(+) + CoA + benzoate  (intracellular)

683. MNXR21353_i
   H2O + benzyl benzoate <-> H(+) + benzoate + benzyl alcohol  (intracellular)

684. MNXR20822_i, EC 2.3.1.-
   a (R)-3-hydroxycerotoyl-[acp] <-> a trans-hexacos-2-enoyl-[acp] + H2O  (intracellular)

685. MNXR19561_i, EC 2.7.10.1, 2.7.10.2
   H(+) + ADP + a protein-L-tyrosine phosphate <-> ATP + a [protein]-L-tyrosine  (intracellular)
   Genes: MetaCyc_GHU9_663_MONOMER

686. MNXR20666_i, EC 3.1.3.48
   H2O + a protein-L-tyrosine phosphate <-> a [protein]-L-tyrosine + phosphate  (intracellular)
   Genes: MetaCyc_GHU9_660_MONOMER or MetaCyc_GHU9_3452_MONOMER or MetaCyc_GHU9_3714_MONOMER

687. MNXR63918_i, EC 3.1.2.-
   H2O + 3-trans,5-cis-tetradecadienoyl-CoA <-> H(+) + CoA + 3-trans,5-cis-tetradecadienoate  (intracellular)

688. MNXR19655_i, EC 3.1.22.4
   DNA combined with exogenous DNA to form a recombinational junction <-> resolution of recombinational junction formation of two intact strands  (intracellular)
   Genes: MetaCyc_GHU9_3459_MONOMER or MetaCyc_GHU9_823_MONOMER

689. MNXR63873_i, EC 2.7.7.-
   single-stranded DNA <-> a short RNA Segment  (intracellular)
   Genes: MetaCyc_GHU9_2225_MONOMER

690. MNXR63919_i
   3-trans,5-cis-tetradecadienoyl-CoA <-> 2-trans,5-cis-tetradecadienoyl-CoA  (intracellular)

691. MNXR24269_i
   H2O + 2-trans,5-cis-tetradecadienoyl-CoA <-> 3-hydroxy-5-cis-tetradecenoyl-CoA  (intracellular)
   Genes: MetaCyc_GHU9_224_MONOMER or MetaCyc_GHU9_325_MONOMER or MetaCyc_GHU9_610_MONOMER or MetaCyc_GHU9_998_MONOMER or MetaCyc_GHU9_1010_MONOMER or MetaCyc_GHU9_1012_MONOMER or MetaCyc_GHU9_1589_MONOMER or MetaCyc_GHU9_1943_MONOMER or MetaCyc_GHU9_2850_MONOMER or MetaCyc_GHU9_4125_MONOMER

692. MNXR37344_i, EC 3.1.3.25
   H2O + myo-inositol monophosphate <-> myo-inositol + phosphate  (intracellular)
   Genes: MetaCyc_GHU9_1399_MONOMER or MetaCyc_GHU9_2928_MONOMER

693. MNXR58022_i, EC 3.1.3.25
   H2O + 1D-myo-inositol 6-phosphate(2-) <-> myo-inositol + phosphate  (intracellular)
   Genes: MetaCyc_GHU9_1399_MONOMER

694. MNXR62244_i, EC 3.1.3.25
   myo-inositol + phosphate <-> 1D-myo-inositol (5)-monophosphate + H2O  (intracellular)
   Genes: MetaCyc_GHU9_1399_MONOMER

695. MNXR63326_i
   H2O + 1D-myo-inositol (2) monophosphate <-> myo-inositol + phosphate  (intracellular)

696. MNXR9196_i, EC 5.4.99.19
   a 16S rRNA pseudouridine516 <-> a 16S rRNA uridine516  (intracellular)
   Genes: MetaCyc_GHU9_2336_MONOMER or MetaCyc_GHU9_3013_MONOMER

697. MNXR61732_i, EC 3.2.1.96
   H2O + a glycopeptide-D-mannosyl-N4-(N-acetyl-D-glucosaminyl)2-asparagine <-> a glycopeptide-D-mannosyl-N4-N-acetyl-D-glucosamine + N-acetyl-D-glucosamine-asparagine  (intracellular)
   Genes: MetaCyc_GHU9_3780_MONOMER

698. MNXR62348_i, EC 3.4.16.4
   a peptidoglycan dimer (meso-diaminopimelate containing) + 2 H2O <-> a peptidoglycan with D,D cross-links (meso-diaminopimelate containing) + 2 D-alanine zwitterion + Undecaprenyl diphosphate  (intracellular)
   Genes: MetaCyc_GHU9_923_MONOMER or MetaCyc_GHU9_2370_MONOMER or MetaCyc_GHU9_3859_MONOMER

699. MNXR62278_i, EC 3.4.16.4
   H(+) + a peptidoglycan with D,D cross-link (S. aureus) + 4 D-alanine zwitterion + Undecaprenyl diphosphate <-> 2 a peptidoglycan dimer (S. aureus) + 3 H2O  (intracellular)
   Genes: MetaCyc_GHU9_923_MONOMER or MetaCyc_GHU9_2370_MONOMER or MetaCyc_GHU9_3859_MONOMER

700. MNXR62347_i, EC 2.4.1.129
   H(+) + a peptidoglycan dimer (S. aureus) + Undecaprenyl diphosphate <-> 2 undecaprenyldiphospho-N-acetyl-(N-acetylglucosaminyl)muramoyl-L-alanyl-D-isoglutaminyl-(glycyl)5-L-lysyl-D-alanyl-D-alanine  (intracellular)
   Genes: MetaCyc_GHU9_920_MONOMER or MetaCyc_GHU9_2954_MONOMER or MetaCyc_GHU9_3473_MONOMER or MetaCyc_GHU9_3977_MONOMER

701. MNXR19851_i, EC 3.4.16.4
   D-alanine zwitterion + a N-acetylglucosamine--N-acetylmuramyl-(tetrapeptide) pyrophosphoryl-undecaprenol <-> a lipid II + H2O  (intracellular)
   Genes: MetaCyc_GHU9_923_MONOMER or MetaCyc_GHU9_2370_MONOMER or MetaCyc_GHU9_3859_MONOMER

702. MNXR62358_i, EC 3.4.16.4
   H(+) + a peptidoglycan with D,D cross-link (E. faecium) + 4 D-alanine zwitterion + Undecaprenyl diphosphate <-> 2 a peptidoglycan dimer (E. faeciums) + 3 H2O  (intracellular)
   Genes: MetaCyc_GHU9_923_MONOMER or MetaCyc_GHU9_2370_MONOMER or MetaCyc_GHU9_3859_MONOMER

703. MNXR62357_i, EC 2.4.1.129
   H(+) + a peptidoglycan dimer (E. faeciums) + Undecaprenyl diphosphate <-> 2 N-acetylmuramoyl-L-alanyl-D-isoglutaminyl-N-(β-D-asparaginyl)-L-lysyl-D-alanyl-D-alanine-diphosphoundecaprenyl-N-acetylglucosamine  (intracellular)
   Genes: MetaCyc_GHU9_920_MONOMER or MetaCyc_GHU9_2954_MONOMER or MetaCyc_GHU9_3473_MONOMER or MetaCyc_GHU9_3977_MONOMER

704. MNXR21182_i
   4 H2O + 2 a peptidoglycan dimer (mycobacteria) <-> H(+) + a peptidoglycan with D,D cross-links (mycobacteria) + 4 D-alanine zwitterion + ω, mono-trans,octa-cis-decaprenyl diphosphate  (intracellular)
   Genes: MetaCyc_GHU9_2954_MONOMER

705. MNXR21372_i, EC 2.4.1.-
   H(+) + ω, mono-trans,octa-cis-decaprenyl diphosphate + a peptidoglycan dimer (mycobacteria) <-> 2 N-acetylglucosamine--N-acetylmuramyl-(pentapeptide) pyrophosphoryl-decaprenol  (intracellular)

706. MNXR21181_i
   4 H2O + 2 a peptidoglycan dimer (mycobacteria) <-> H(+) + a peptidoglycan with L,D cross-links (mycobacteria) + 4 D-alanine zwitterion + ω, mono-trans,octa-cis-decaprenyl diphosphate  (intracellular)

707. MNXR61525_i, EC 2.4.1.129
   undecaprenyldiphosphonato-N-acetyl-(N-acetylglucosaminyl)muramoyl-L-alanyl-gamma-D-glutamyl-L-lysyl-D-alanyl-D-alanine + peptidoglycan <-> peptidoglycan + Undecaprenyl diphosphate  (intracellular)
   Genes: MetaCyc_GHU9_920_MONOMER or MetaCyc_GHU9_2954_MONOMER or MetaCyc_GHU9_3473_MONOMER or MetaCyc_GHU9_3977_MONOMER

708. MNXR62355_i, EC 2.4.1.129
   H(+) + a peptidoglycan dimer (tetrapeptide) + Undecaprenyl diphosphate <-> 2 N-acetylmuramoyl-L-alanyl-D-isoglutaminyl-N-(β-D-asparaginyl)-L-lysyl-D-alanine-diphosphoundecaprenyl-N-acetylglucosamine  (intracellular)
   Genes: MetaCyc_GHU9_920_MONOMER or MetaCyc_GHU9_2954_MONOMER or MetaCyc_GHU9_3473_MONOMER or MetaCyc_GHU9_3977_MONOMER

709. MNXR63920_i, EC 2.4.1.129
   H(+) + a peptidoglycan dimer (meso-diaminopimelate containing) + Undecaprenyl diphosphate <-> 2 N-acetylmuramoyl-L-alanyl-D-glutamyl-meso-2,6-diaminopimelyl-D-alanyl-D-alanine-diphosphoundecaprenyl-N-acetylglucosamine  (intracellular)
   Genes: MetaCyc_GHU9_920_MONOMER or MetaCyc_GHU9_2954_MONOMER or MetaCyc_GHU9_3473_MONOMER or MetaCyc_GHU9_3977_MONOMER

710. ATP:D-hexose 6-phosphotransferase, EC 2.7.1.1
   H(+) + D-hexose 6-phosphate + ADP <-> D-hexose + ATP  (intracellular)
   Genes: MetaCyc_GHU9_1124_MONOMER

711. MNXR20884_i
   H(+) + 2-oxo-2H-pyran-4,6-dicarboxylate + Cl(-) <-> 6-chloro-2-hydroxy-4-carboxymuconate-6-semialdehyde  (intracellular)

712. D-arabinose-5-phosphate aldose-ketose-isomerase, EC 5.3.1.13
   D-arabinose 5-phosphate <-> D-ribulose 5-phosphate(2-)  (intracellular)
   Genes: MetaCyc_GHU9_4295_MONOMER

713. MNXR62606_i, EC 3.1.1.29
   H2O + Asn-tRNA(Asn) <-> 2 H(+) + L-asparagine zwitterion + tRNA(Asn)  (intracellular)
   Genes: MetaCyc_GHU9_1680_MONOMER

714. MNXR62919_i, EC 3.1.3.27
   H2O + phosphatidylglycerophosphate (1-octadecenoyl(9Z), 2-palmitoyl) <-> phosphate + 1-18:1-2-16:0-phosphatidylglycerol  (intracellular)
   Genes: MetaCyc_GHU9_77_MONOMER

715. MNXR58824_i, EC 2.7.1.167
   H(+) + D-glycero-beta-D-manno-heptose 1,7-bisphosphate + ADP <-> D-glycero-D-manno-heptose 7-phosphate + ATP  (intracellular)
   Genes: MetaCyc_GHU9_1577_MONOMER

716. D-glycero-beta-D-manno-heptose-7-phosphate aldose-ketose-isomerase, EC 5.3.1.28
   sedoheptulose 7-phosphate(2-) <-> D-glycero-D-manno-heptose 7-phosphate  (intracellular)
   Genes: MetaCyc_GHU9_3932_MONOMER

717. MNXR63871_i
   ADP + single-stranded DNA + phosphate <-> a supercoiled duplex DNA + ATP  (intracellular)
   Genes: MetaCyc_GHU9_4339_MONOMER or MetaCyc_GHU9_409_MONOMER or MetaCyc_GHU9_461_MONOMER or MetaCyc_GHU9_1205_MONOMER or MetaCyc_GHU9_2053_MONOMER or MetaCyc_GHU9_2340_MONOMER or MetaCyc_GHU9_2609_MONOMER or MetaCyc_GHU9_2932_MONOMER or MetaCyc_GHU9_3074_MONOMER or MetaCyc_GHU9_3736_MONOMER

718. beta-Lactamhydrolase, EC 3.5.2.6
   beta-lactam + H2O <-> a substituted β-amino acid  (intracellular)
   Genes: MetaCyc_GHU9_2211_MONOMER

719. MNXR24096_i, EC 1.14.13.105
   H(+) + 3-isopropenyl-6-oxoheptanoate <-> 7-hydroxy-4-isopropenyl-7-methyloxepan-2-one  (intracellular)

720. MNXR2316_i, EC 6.3.3.2
   (6R)-5,10-methenyltetrahydrofolate + ADP + phosphate <-> (6S)-5-formyltetrahydrofolate(2-) + ATP  (intracellular)
   Genes: MetaCyc_GHU9_1090_MONOMER

721. MNXR24139_i, EC 3.2.2.23
   an AP(apurinic or apyrimidinic) site created by glycosylic bond cleavage <-> a damaged DNA (purine or pyrimidine)  (intracellular)
   Genes: MetaCyc_GHU9_1673_MONOMER

722. MNXR22733_i, EC 3.5.4.9
   5,10-methenyl-tetrahydropteroyl-[γ-Glu](n) + H2O <-> an N10-formyl-tetrahydrofolate  (intracellular)
   Genes: MetaCyc_GHU9_2231_MONOMER

723. MNXR63002_i
   2-Hydroxy-2,4-pentadienoate <-> (3Z)-2-oxopent-3-enoate  (intracellular)

724. MNXR20475_i, EC 2.7.1.95
   H(+) + a kanamycin-3-phosphate + ADP <-> kanamycins + ATP  (intracellular)
   Genes: MetaCyc_GHU9_99_MONOMER or MetaCyc_GHU9_1021_MONOMER or MetaCyc_GHU9_3369_MONOMER

725. MNXR24087_i, EC 3.1.3.-
   H2O + a protein L-serine phosphate <-> a [protein]-L-serine + phosphate  (intracellular)
   Genes: MetaCyc_GHU9_1645_MONOMER or MetaCyc_GHU9_2341_MONOMER or MetaCyc_GHU9_3998_MONOMER

726. MNXR24324_i, EC 3.1.13.1
   AMP + RNase II substrate with no poly-A tail <-> RNase II poly-A substrate mRNA  (intracellular)
   Genes: MetaCyc_GHU9_1739_MONOMER or MetaCyc_GHU9_2102_MONOMER or MetaCyc_GHU9_3453_MONOMER or MetaCyc_GHU9_1429_MONOMER or MetaCyc_GHU9_1996_MONOMER

727. MNXR62226_i, EC 4.1.2.25
   glycolaldehyde + 2-amino-6-(hydroxymethyl)-7,8-dihydropteridin-4-ol <-> 7,8-dihydromonapterin  (intracellular)
   Genes: MetaCyc_GHU9_817_MONOMER

728. MNXR24190_i, EC 6.5.1.-
   a 3' half-tRNA molecule with a hydroxyl on its 5' end <-> a ligated tRNA  (intracellular)
   Genes: MetaCyc_GHU9_2878_MONOMER

729. MNXR61477_i, EC 3.8.1.10, 3.8.1.2
   H2O + an (S)-2-haloacid <-> (R)-2-hydroxyacid + halide  (intracellular)
   Genes: MetaCyc_GHU9_3625_MONOMER

730. MNXR61487_i, EC 2.1.1.63
   a DNA containing 6-O-methylguanine + peptidyl-cysteine <-> DNA (without 6-O-methylguanine) + a protein-S-methyl-L-cysteine  (intracellular)
   Genes: MetaCyc_GHU9_3038_MONOMER

731. MNXR62415_i, EC 3.2.1.52
   H2O + an N-acetyl-D-galactosalaminyl-[glycoprotein] <-> Polysaccharide + N-acetyl-beta-D-galactosamine  (intracellular)
   Genes: MetaCyc_GHU9_1773_MONOMER

732. MNXR24138_i, EC 4.2.99.18
   a DNA containing a apyrimidinic site <-> a damaged DNA pyrimidine  (intracellular)
   Genes: MetaCyc_GHU9_3986_MONOMER

733. MNXR24544_i, EC 2.3.1.-
   a (R)-3-hydroxylignoceroyl-[acp] <-> a trans-tetracos-2-enoyl-[acp] + H2O  (intracellular)

734. MNXR20028_i, EC 4.2.99.18
   a 3'-terminal unsaturated sugar + a 5'-phosphopolynucleotide <-> a DNA containing abasic site  (intracellular)
   Genes: MetaCyc_GHU9_2636_MONOMER or MetaCyc_GHU9_3986_MONOMER

735. MNXR20632_i, EC 2.7.11.5
   a phosphorylated isocitrate dehydrogenase + ADP <-> an isocitrate dehydrogenase + ATP  (intracellular)
   Genes: MetaCyc_GHU9_3898_MONOMER

736. MNXR62645_i, EC 3.2.1.52
   H2O + beta-D-GlcpNAc-(1->4)-beta-D-GlcpNAc-(1->4)-beta-D-GlcpNAc <-> N-acetyl-D-glucosamine + N,N'-diacetylchitobiose  (intracellular)
   Genes: MetaCyc_GHU9_1773_MONOMER

737. MNXR24494_i, EC 2.3.1.-
   a (R)-3-hydroxyarachidoyl-[acp] <-> a trans-eicos-2-enoyl-[acp] + H2O  (intracellular)

738. MNXR19906_i, EC 3.4.21.88
   cleaved repressor LexA <-> repressor LexA  (intracellular)
   Genes: MetaCyc_GHU9_3031_MONOMER

739. MNXR61929_i, EC 4.1.99.3
   cyclobutadipyrimidine <-> DNA-Adjacent-Pyrimidines  (intracellular)
   Genes: MetaCyc_GHU9_1382_MONOMER

740. RXN-14006
   S-methyl-5-thio-D-ribulose 1-phosphate(2-) <-> 1-methylthio-xylulose 5-phosphate: C6H11O7PS  (intracellular)

741. MNXR37688_i, EC 6.2.1.26
   ADP + phosphate + 4-(2'-carboxyphenyl)-4-oxobutyryl-CoA <-> CoA + 2-succinatobenzoate + ATP  (intracellular)
   Genes: MetaCyc_GHU9_1020_MONOMER

742. MNXR49336_i, EC 5.2.1.8
   peptidylproline (ω = 180) <-> peptidylproline (ω = 0)  (intracellular)
   Genes: MetaCyc_GHU9_1281_MONOMER or MetaCyc_GHU9_1990_MONOMER or MetaCyc_GHU9_2674_MONOMER or MetaCyc_GHU9_2829_MONOMER or MetaCyc_GHU9_3291_MONOMER or MetaCyc_GHU9_1350_MONOMER

743. MNXR61951_i, EC 2.4.1.-
   H(+) + dTDP + alpha-D-FucNAc4-(1->4)-beta-D-ManNAcA-(1->4)-D-GlcNAc-undecaprenyl diphosphate <-> beta-D-ManNAcA-(1->4)-alpha-D-GlcNAc-1-diphospho-ditrans,octacis-undecaprenol + dTDP-4-acetamido-4,6-dideoxy-D-galactose  (intracellular)

744. MNXR24206_i, EC 2.7.7.-
   an insertion sequence element IS30 <-> an insertion sequence IS30 with integrated transposon  (intracellular)
   Genes: MetaCyc_GHU9_1198_MONOMER or MetaCyc_GHU9_2548_MONOMER or MetaCyc_GHU9_4269_MONOMER

745. MNXR49662_i, EC 3.2.1.4
   cellodextrin <-> cellulose + H2O  (intracellular)
   Genes: MetaCyc_GHU9_1107_MONOMER or MetaCyc_GHU9_3710_MONOMER

746. MNXR20037_i, EC 5.3.3.14
   a cis-Δ3-decenoyl-[acp] <-> a trans-Δ2-decenoyl-[acp]  (intracellular)

747. MNXR1986_i, EC 3.1.2.2, 3.1.2.20
   H2O + myristoyl-CoA(4-) <-> H(+) + CoA + myristate  (intracellular)
   Genes: MetaCyc_GHU9_1000_MONOMER

748. RXN-14026
   CMP + H2O <-> cytidine + phosphate  (intracellular)
   Genes: MetaCyc_GHU9_737_MONOMER

749. MNXR61838_i, EC 5.99.1.3
   ATP + double-stranded DNA <-> a negatively supercoiled DNA + ADP + phosphate  (intracellular)
   Genes: MetaCyc_GHU9_1586_MONOMER or MetaCyc_GHU9_3_MONOMER or MetaCyc_GHU9_2671_MONOMER

750. MNXR20040_i, EC 5.99.1.2
   a negatively supercoiled DNA <-> a relaxed DNA  (intracellular)
   Genes: MetaCyc_GHU9_2670_MONOMER or MetaCyc_GHU9_4012_MONOMER

751. MNXR20038_i, EC 5.3.4.1
   a protein with correct disulfide bonds <-> a protein with incorrect disulfide bonds  (intracellular)
   Genes: MetaCyc_GHU9_3690_MONOMER

752. MNXR1984_i, EC 3.1.2.2, 3.1.2.20
   H2O + decanoyl-CoA <-> H(+) + caprate + CoA  (intracellular)

753. MNXR22911_i, EC 4.2.1.119
   H2O + a trans-2-enoyl-CoA <-> a (3R)-3-hydroxyacyl-CoA  (intracellular)
   Genes: MetaCyc_GHU9_224_MONOMER or MetaCyc_GHU9_325_MONOMER or MetaCyc_GHU9_610_MONOMER or MetaCyc_GHU9_998_MONOMER or MetaCyc_GHU9_1010_MONOMER or MetaCyc_GHU9_1012_MONOMER or MetaCyc_GHU9_1589_MONOMER or MetaCyc_GHU9_1943_MONOMER or MetaCyc_GHU9_2850_MONOMER or MetaCyc_GHU9_4125_MONOMER

754. MNXR22956_i, EC 4.2.1.17
   a cis-2-enoyl-CoA + H2O <-> a (3R)-3-hydroxyacyl-CoA  (intracellular)
   Genes: MetaCyc_GHU9_224_MONOMER or MetaCyc_GHU9_325_MONOMER or MetaCyc_GHU9_610_MONOMER or MetaCyc_GHU9_998_MONOMER or MetaCyc_GHU9_1010_MONOMER or MetaCyc_GHU9_1012_MONOMER or MetaCyc_GHU9_1589_MONOMER or MetaCyc_GHU9_1943_MONOMER or MetaCyc_GHU9_2850_MONOMER or MetaCyc_GHU9_4125_MONOMER or MetaCyc_GHU9_221_MONOMER or MetaCyc_GHU9_275_MONOMER or MetaCyc_GHU9_1013_MONOMER or MetaCyc_GHU9_1909_MONOMER or MetaCyc_GHU9_2160_MONOMER or MetaCyc_GHU9_2306_MONOMER or MetaCyc_GHU9_2620_MONOMER or MetaCyc_GHU9_3541_MONOMER or MetaCyc_GHU9_3555_MONOMER or MetaCyc_GHU9_3889_MONOMER

755. (2S)-2-Methylacyl-CoA 2-epimerase, EC 5.1.99.4
   (2R)-2-methylacyl-CoA <-> (2S)-2-methylacyl-CoA  (intracellular)
   Genes: MetaCyc_GHU9_4224_MONOMER

756. MNXR1985_i, EC 2.3.1.16, 3.1.2.2, 3.1.2.20
   H2O + lauroyl-CoA(4-) <-> H(+) + CoA + laurate  (intracellular)

757. MNXR9339_i, EC 3.1.3.73
   H2O + adenosylcobalamin 5'-phosphate <-> adenosylcobalamin + phosphate  (intracellular)

758. MNXR11325_i, EC 2.7.8.26
   H(+) + GMP(3-) + adenosylcobalamin 5'-phosphate <-> adenosylcobinamide-GDP + alpha-ribazole 5'-phosphate(2-)  (intracellular)
   Genes: MetaCyc_GHU9_2639_MONOMER

759. MNXR62032_i, EC 5.1.99.1
   (S)-methylmalonyl-CoA <-> (R)-methylmalonyl-CoA  (intracellular)

760. MNXR62102_i, EC 2.5.1.17
   ATP + cob(I)yrinate a,c-diamide <-> adenosylcob(III)yrinate a,c-diamide + triphosphate(4-)  (intracellular)
   Genes: MetaCyc_GHU9_2647_MONOMER

761. MNXR55552_i, EC 2.7.6.5
   H(+) + guanosine 3',5'-bis(diphosphate) + AMP <-> ATP + GDP(2-)  (intracellular)
   Genes: MetaCyc_GHU9_2091_MONOMER or MetaCyc_GHU9_3189_MONOMER

762. MNXR63988_i, EC 1.17.4.-
   H2O + dGDP + an oxidized NrdH glutaredoxin-like protein <-> GDP(2-) + a reduced NrdH glutaredoxin-like protein  (intracellular)

763. MNXR63987_i, EC 1.17.4.-
   H2O + dADP + an oxidized NrdH glutaredoxin-like protein <-> ADP + a reduced NrdH glutaredoxin-like protein  (intracellular)

764. MNXR62119_i, EC 1.17.4.-
   CDP + an oxidized NrdH glutaredoxin-like protein <-> H2O + dCDP + a reduced NrdH glutaredoxin-like protein  (intracellular)

765. MNXR63986_i, EC 1.17.4.-
   UDP + a reduced NrdH glutaredoxin-like protein <-> H2O + dUDP + an oxidized NrdH glutaredoxin-like protein  (intracellular)

766. RXN-14063
   adenosylcobinamide + GTP <-> adenosylcobinamide phosphate(1-) + GDP(2-) + H(+)  (intracellular)
   Genes: MetaCyc_GHU9_2651_MONOMER

767. MNXR61609_i, EC 2.7.1.156
   H(+) + a purine diphosphate + adenosylcobinamide phosphate(1-) <-> a purine triphosphate + adenosylcobinamide  (intracellular)
   Genes: MetaCyc_GHU9_2651_MONOMER

768. MNXR21744_i, EC 5.4.99.23
   a 23S rRNA pseudouridine1911/1915/1917 <-> a 23S rRNA uridine1911/1915/1917  (intracellular)
   Genes: MetaCyc_GHU9_2338_MONOMER

769. ATP:1,6-anhydro-N-acetylmuramate 6-phosphotransferase, EC 2.7.1.170
   H2O + 1,6-anhydro-N-acetyl-beta-muramate + ATP <-> H(+) + N-acetyl-beta-muramate 6-phosphate + ADP  (intracellular)
   Genes: MetaCyc_GHU9_729_MONOMER

770. BIOMASS_REACTION
   glycine + L-tyrosine zwitterion + L-aspartate(1-) + L-lysinium(1+) + L-threonine zwitterion + L-isoleucine zwitterion + L-leucine zwitterion + L-valine zwitterion + L-argininium(1+) + L-asparagine zwitterion + glutamate(1-) + L-glutamine zwitterion + L-proline + L-histidine zwitterion + L-alanine zwitterion + L-serine + L-cysteine zwitterion + L-methionine zwitterion + L-phenylalanine + L-tryptophan zwitterion + AMP + GMP(3-) + CMP + UMP(2-) + dAMP + dGMP(2-) + dCMP(2-) + dTMP + glycogen + ATP -> ADP + phosphate + biomass  (biomass)

771. MNXR19827_i, EC 3.4.11.-, 3.4.11.2, 3.4.21.-
   polypeptide <-> 2 polypeptide  (intracellular)
   Genes: MetaCyc_GHU9_2735_MONOMER

772. MNXR20341_i, EC 3.6.1.11
   H2O + long chain polyphosphate <-> long chain polyphosphate + phosphate  (intracellular)
   Genes: MetaCyc_GHU9_2052_MONOMER

773. MNXR20651_i, EC 2.7.4.1
   ATP + long chain polyphosphate <-> long chain polyphosphate + ADP  (intracellular)
   Genes: MetaCyc_GHU9_2037_MONOMER